Porphyrin and chlorophyll metabolism in Staphylococcus aureus subsp. aureus N315
Subsystem of Staphylococcus_aureus_subsp._aureus_N315_SEED_model (yw595/SEED), a genome-scale metabolic model of Staphylococcus aureus subsp. aureus N315. It holds 9 reactions and 9 genes.
The model file names no subsystems; reactions are grouped by the subsystem or pathway that their identifiers have in BiGG, VMH, KEGG or MetaCyc, so a group may be only a fragment of its pathway.

reaction | equation | compartment | EC | gene rule | PMID
rxn03540_2: adenosylcobyric acid synthase (glutamine-hydrolysing) | 4 H2O + 4 ATP + 4 L-Glutamine + Adenosyl cobyrinate diamide ⇌ 4 ADP + 4 Phosphate + 4 L-Glutamate + 4 H+ + Adenosylcobyric acid | cytosol | 6.3.5.10 | peg.1760 | -
rxn06937_2: L-Glutamate:tRNA(Glu) ligase (AMP-forming) | ATP + L-Glutamate + H+ + tRNA-Glu → PPi + AMP + L-Glutamyl-tRNA-Glu | cytosol | 6.1.1.24 | peg.499 | -
rxn06591_2: L-glutamate-semialdehyde: NADP+ | NADPH + H+ + L-Glutamyl-tRNA-Glu ⇌ NADP + L-Glutamate1-semialdehyde + tRNA-Glu | cytosol | 1.2.1.70 | peg.1546 | -
rxn01629_2: (S)-4-Amino-5-oxopentanoate 4,5-aminomutase | 5-Aminolevulinate ⇌ L-Glutamate1-semialdehyde | cytosol | 5.4.3.8 | peg.1541orpeg.1733 | -
rxn02303_2: Coproporphyrinogen:oxygen oxidoreductase(decarboxylating) | O2 + 2 H+ + CoproporphyrinogenIII ⇌ 2 H2O + 2 CO2 + ProtoporphyrinogenIX | cytosol | 1.3.3.3 | peg.1458 | -
rxn00224_2: Protoporphyrin ferro-lyase | Protoporphyrin + Fe2+ ⇌ Heme + 2 H+ | cytosol | 4.99.1.1 | peg.1702 | -
rxn08707_2: Heme O synthase | H2O + Heme + Farnesyldiphosphate ⇌ PPi + hemeO | cytosol | 2.5.1.- | peg.996 | -
rxn00029_2: 5-Aminolevulinate hydro-lyase(adding 5-aminolevulinate and | 2 5-Aminolevulinate → 2 H2O + H+ + Porphobilinogen | cytosol | 4.2.1.24 | peg.1542 | -
rxn00060_2: Porphobilinogen ammonia-lyase (polymerizing) | H2O + 4 Porphobilinogen → 4 NH3 + Hydroxymethylbilane | cytosol | 4.3.1.8 | peg.1544 | -